O-glycan degradation in Bacillus cereus LCT BC244
Subsystem of AGORA2 Bacillus cereus LCT BC244, a genome-scale metabolic model of Bacillus cereus LCT BC244, version 2.01. It holds 4 reactions and 1 gene.

1. GD1b synthase (GD1BS)
   CMP-N-acetyl-beta-neuraminate(2-) + ganglioside GM1 <-> CMP + GD1b + H+  (cytosol)
   Genes: UWI_RS0104205

2. GD2 synthase (GD2S)
   N-Acetyl-D-galactosaminyl-1,4-beta-N-acetylneuraminyl-2,3-alpha-D- galactosyl-1,4-beta-D-glucosylceramide + CMP-N-acetyl-beta-neuraminate(2-) <-> CMP + GD2 + H+  (cytosol)
   Genes: UWI_RS0104205

3. GQ1 synthase (GQ1S)
   CMP-N-acetyl-beta-neuraminate(2-) + GT1a <-> CMP + GQ1 + H+  (cytosol)
   Genes: UWI_RS0104205

4. GT1b synthase (GT1BS)
   CMP-N-acetyl-beta-neuraminate(2-) + N-acetylneuraminosyl-D-galactosyl-N-acetyl-D-galactosaminyl-(N-acetylneuraminosyl)-D-galactosyl-D-glucosylceramide dianion <-> CMP + GT1b + H+  (cytosol)
   Genes: UWI_RS0104205